One subsystem of PlantCoreMetabolism v1.3.0 (NAMlab/PlantEd), a genome-scale metabolic model of an organism or community that the file does not name: 3 reactions.

1. ADENOSYLHOMOCYSTEINASE-RXN:Adenosylhomocysteinase, EC 3.3.1.1
   WATER + ADENOSYL-HOMO-CYS => HOMO-CYS + ADENOSINE  (cytoplasm)

2. ADENOSYLHOMOCYSTEINASE-RXN:Adenosylhomocysteinase, EC 3.3.1.1
   ADENOSYL-HOMO-CYS + WATER => HOMO-CYS + ADENOSINE  (cytoplasm)

3. ADENOSYLHOMOCYSTEINASE-RXN:Adenosylhomocysteinase, EC 3.3.1.1
   ADENOSYL-HOMO-CYS + WATER => HOMO-CYS + ADENOSINE  (cytoplasm)

Subsystem: methioninedegradationI(tohomocysteine), less_thanigreater_thanSless_than/igreater_than-adenosyl-L-methioninecycle